Cardiolipin Biosynthesis CL(18:1(11Z)/22:5(7Z,10Z,13Z,16Z,19Z)/20:4(5Z,8Z,11Z,14Z)/22:5(4Z,7Z,10Z,13Z,16Z)) (SMP0070721, PW071737)

Organism: Mus musculus
Category: Metabolic

Description
Cardiolipin (CL) is an important component of the inner mitochondrial membrane where it constitutes about 20% of the total lipid composition. It is essential for the optimal function of numerous enzymes that are involved in mitochondrial energy metabolism (Wikipedia). Cardiolipin biosynthesis occurs mainly in the mitochondria, but there also exists an alternative synthesis route for CDP-diacylglycerol that takes place in the endoplasmic reticulum. This second route may supplement this pathway. All membrane-localized enzymes are coloured dark green in the image. First, dihydroxyacetone phosphate (or glycerone phosphate) from glycolysis is used by the cytosolic enzyme glycerol-3-phosphate dehydrogenase [NAD(+)] to synthesize sn-glycerol 3-phosphate. Second, the mitochondrial outer membrane enzyme glycerol-3-phosphate acyltransferase esterifies an acyl-group to the sn-1 position of sn-glycerol 3-phosphate to form 1-acyl-sn-glycerol 3-phosphate (lysophosphatidic acid or LPA). Third, the enzyme 1-acyl-sn-glycerol-3-phosphate acyltransferase converts LPA into phosphatidic acid (PA or 1,2-diacyl-sn-glycerol 3-phosphate) by esterifying an acyl-group to the sn-2 position of the glycerol backbone. PA is then transferred to the inner mitochondrial membrane to continue cardiolipin synthesis. Fourth, magnesium-dependent phosphatidate cytidylyltransferase catalyzes the conversion of PA into CDP-diacylglycerol. Fifth, CDP-diacylglycerol--glycerol-3-phosphate 3-phosphatidyltransferase synthesizes phosphatidylglycerophosphate (PGP). Sixth, phosphatidylglycerophosphatase and protein-tyrosine phosphatase dephosphorylates PGP to form phosphatidylglycerol (PG). Last, cardiolipin synthase catalyzes the synthesis of cardiolipin by transferring a phosphatidyl group from a second CDP-diacylglycerol to PG. It requires a divalent metal cation cofactor.

Proteins
Glycerol-3-phosphate acyltransferase 1, mitochondrial (Gpam, Q61586); Phosphatidylglycerophosphatase and protein-tyrosine phosphatase 1 (Ptpmt1, Q66GT5); CDP-diacylglycerol--glycerol-3-phosphate 3-phosphatidyltransferase, mitochondrial (Pgs1, Q8BHF7); Phosphatidate cytidylyltransferase 2 (Cds2, Q99L43); 1-acyl-sn-glycerol-3-phosphate acyltransferase epsilon (Agpat5, Q9D1E8); Cardiolipin synthase (CMP-forming) (Crls1, Q80ZM8); Glycerol-3-phosphate dehydrogenase [NAD(+)], cytoplasmic (Gpd1, P13707)

Metabolites
CDP-DG(18:1(11Z)/22:5(7Z,10Z,13Z,16Z,19Z)); CDP-DG(20:4(5Z,8Z,11Z,14Z)/22:5(4Z,7Z,10Z,13Z,16Z)); CL(18:1(11Z)/22:5(7Z,10Z,13Z,16Z,19Z)/20:4(5Z,8Z,11Z,14Z)/22:5(4Z,7Z,10Z,13Z,16Z)); Clupanodonoyl-CoA; Coenzyme A; Cytidine monophosphate; Cytidine triphosphate; Dihydroxyacetone phosphate; Glycerol 3-phosphate; Hydrogen Ion; LPA(18:1(11Z)/0:0); NAD; NADH; PA(18:1(11Z)/22:5(7Z,10Z,13Z,16Z,19Z)); PG(18:1(11Z)/22:5(7Z,10Z,13Z,16Z,19Z)); PGP(18:1(11Z)/22:5(7Z,10Z,13Z,16Z,19Z)); Phosphate; Pyrophosphate; Water; cis-Vaccenoyl-CoA

Reactions
1. NADH + Dihydroxyacetone phosphate + Hydrogen Ion => NAD + Glycerol 3-phosphate; catalyst: Glycerol-3-phosphate dehydrogenase [NAD(+)], cytoplasmic (Gpd1)
2. Glycerol 3-phosphate + cis-Vaccenoyl-CoA => Coenzyme A + LPA(18:1(11Z)/0:0); catalyst: Glycerol-3-phosphate acyltransferase 1, mitochondrial (Gpam)
3. Clupanodonoyl-CoA + LPA(18:1(11Z)/0:0) => Coenzyme A + PA(18:1(11Z)/22:5(7Z,10Z,13Z,16Z,19Z)); catalyst: 1-acyl-sn-glycerol-3-phosphate acyltransferase epsilon (Agpat5)
4. Transport: PA(18:1(11Z)/22:5(7Z,10Z,13Z,16Z,19Z)) [Mitochondrial Outer Membrane] => PA(18:1(11Z)/22:5(7Z,10Z,13Z,16Z,19Z)) [Mitochondrial Inner Membrane]
5. Cytidine triphosphate + PA(18:1(11Z)/22:5(7Z,10Z,13Z,16Z,19Z)) => CDP-DG(18:1(11Z)/22:5(7Z,10Z,13Z,16Z,19Z)) + Pyrophosphate; catalyst: Phosphatidate cytidylyltransferase 2 (Cds2); EC 2.7.7.41
6. CDP-DG(18:1(11Z)/22:5(7Z,10Z,13Z,16Z,19Z)) + Glycerol 3-phosphate => Cytidine monophosphate + PGP(18:1(11Z)/22:5(7Z,10Z,13Z,16Z,19Z)); catalyst: CDP-diacylglycerol--glycerol-3-phosphate 3-phosphatidyltransferase, mitochondrial (Pgs1); EC 2.7.8.5
7. Water + PGP(18:1(11Z)/22:5(7Z,10Z,13Z,16Z,19Z)) => Phosphate + PG(18:1(11Z)/22:5(7Z,10Z,13Z,16Z,19Z)); catalyst: Phosphatidylglycerophosphatase and protein-tyrosine phosphatase 1 (Ptpmt1)
8. PG(18:1(11Z)/22:5(7Z,10Z,13Z,16Z,19Z)) + CDP-DG(20:4(5Z,8Z,11Z,14Z)/22:5(4Z,7Z,10Z,13Z,16Z)) => Cytidine monophosphate + CL(18:1(11Z)/22:5(7Z,10Z,13Z,16Z,19Z)/20:4(5Z,8Z,11Z,14Z)/22:5(4Z,7Z,10Z,13Z,16Z)); catalyst: Cardiolipin synthase (CMP-forming) (Crls1)

Linked pathways
Glycolysis via Dihydroxyacetone phosphate